Cardiolipin Biosynthesis CL(15:0/19:0/i-22:0/i-22:0) (SMP0300152, PW305795)

Organism: Mus musculus
Category: Metabolite Pathway / Metabolic
Propagated by homology from PW223821

Description
Cardiolipin (CL) is an important component of the inner mitochondrial membrane where it constitutes about 20% of the total lipid composition. It is essential for the optimal function of numerous enzymes that are involved in mitochondrial energy metabolism (Wikipedia). Cardiolipin biosynthesis occurs mainly in the mitochondria, but there also exists an alternative synthesis route for CDP-diacylglycerol that takes place in the endoplasmic reticulum. This second route may supplement this pathway. All membrane-localized enzymes are coloured dark green in the image. First, dihydroxyacetone phosphate (or glycerone phosphate) from glycolysis is used by the cytosolic enzyme glycerol-3-phosphate dehydrogenase [NAD(+)] to synthesize sn-glycerol 3-phosphate. Second, the mitochondrial outer membrane enzyme glycerol-3-phosphate acyltransferase esterifies an acyl-group to the sn-1 position of sn-glycerol 3-phosphate to form 1-acyl-sn-glycerol 3-phosphate (lysophosphatidic acid or LPA). Third, the enzyme 1-acyl-sn-glycerol-3-phosphate acyltransferase converts LPA into phosphatidic acid (PA or 1,2-diacyl-sn-glycerol 3-phosphate) by esterifying an acyl-group to the sn-2 position of the glycerol backbone. PA is then transferred to the inner mitochondrial membrane to continue cardiolipin synthesis. Fourth, magnesium-dependent phosphatidate cytidylyltransferase catalyzes the conversion of PA into CDP-diacylglycerol. Fifth, CDP-diacylglycerol--glycerol-3-phosphate 3-phosphatidyltransferase synthesizes phosphatidylglycerophosphate (PGP). Sixth, phosphatidylglycerophosphatase and protein-tyrosine phosphatase dephosphorylates PGP to form phosphatidylglycerol (PG). Last, cardiolipin synthase catalyzes the synthesis of cardiolipin by transferring a phosphatidyl group from a second CDP-diacylglycerol to PG. It requires a divalent metal cation cofactor.

Reactions among these elements
1. Dihydroxyacetone phosphate + NADH => Glycerol 3-phosphate + NAD; catalyst: Glycerol-3-phosphate dehydrogenase [NAD(+)], cytoplasmic (Gpd1)
2. CDP-DG(15:0/15:0) + Glycerol 3-phosphate => PGP(15:0/15:0) + Cytidine monophosphate; catalyst: CDP-diacylglycerol--glycerol-3-phosphate 3-phosphatidyltransferase, mitochondrial

Proteins
Glycerol-3-phosphate dehydrogenase [NAD(+)], cytoplasmic (Gpd1, P13707); Glycerol-3-phosphate dehydrogenase [NAD(+)], cytoplasmic (Gpd1, Q5DTS5); 1-Acyl-sn-glycerol-3-phosphate acyltransferase epsilon (Agpat5, Q9D1E8); 1-acyl-sn-glycerol-3-phosphate acyltransferase epsilon (Agpat5, Q8CGN6); Phosphatidate cytidylyltransferase 2 (Cds2, Q99L43); Phosphatidate cytidylyltransferase 2 (Cds2, Q6NSU1); CDP-diacylglycerol--glycerol-3-phosphate 3-phosphatidyltransferase, mitochondrial (Pgs1, Q8BHF7); CDP-diacylglycerol--glycerol-3-phosphate 3-phosphatidyltransferase, mitochondrial (Pgs1, Q8R4R7); Phosphatidylglycerophosphatase and protein-tyrosine phosphatase 1 (Ptpmt1, Q66GT5); Phosphatidylglycerophosphatase and protein-tyrosine phosphatase 1 (Ptpmt1, Q9D622); Glycerol-3-phosphate acyltransferase; Cardiolipin synthase

Genes in the diagram
Gpam, Crls1

Metabolites
CDP-DG(15:0/15:0); Coenzyme A; Cytidine monophosphate; Cytidine triphosphate; Dihydroxyacetone phosphate; Glycerol 3-phosphate; Hydrogen Ion; LysoPA(15:0/0:0); NAD; NADH; Oleoyl-CoA; PA(15:0/15:0); PG(16:0/16:0); PGP(15:0/15:0); Phosphate; Pyrophosphate; Tetradecanoyl-CoA ; Water

References
PMID 3027100, PMID 3755721, PMID 3015943, PMID 1721057, PMID 16682971, PMID 16141072